A KEGG organism pathway
Organism: Qiania dongpingensis (Prokaryotes > Bacteria > Clostridia > Qiania) (part 1 of 5)
The steps and any description are KEGG's general ones. This genome's genes are matched to them by orthology.

Reaction sequence 1
(1) Acetyl-[acyl-carrier protein] + Malonyl-[acyl-carrier protein] <=> Acetoacetyl-[acp]. Acetyl-[acyl-carrier protein] + Malonyl-[acyl-carrier protein] <=> Acetoacetyl-[acp] + CO2 + Acyl-carrier protein (R04355, EC 2.3.1.179). Catalysed by 3-oxoacyl-[acyl-carrier-protein] synthase II: fabF (H9Q78_08550).
(2) Acetoacetyl-[acp] <=> (3R)-3-Hydroxybutanoyl-[acyl-carrier protein]. (3R)-3-Hydroxybutanoyl-[acyl-carrier protein] + NADP+ <=> Acetoacetyl-[acp] + NADPH + H+ (R04533, EC 1.1.1.100). Catalysed by 3-oxoacyl-[acyl-carrier protein] reductase: H9Q78_01680, fabG (H9Q78_08545), H9Q78_10385.
(3) (3R)-3-Hydroxybutanoyl-[acyl-carrier protein] <=> But-2-enoyl-[acyl-carrier protein]. (3R)-3-Hydroxybutanoyl-[acyl-carrier protein] <=> But-2-enoyl-[acyl-carrier protein] + H2O (R04428, EC 4.2.1.59). Catalysed by 3-hydroxyacyl-[acyl-carrier-protein] dehydratase: fabZ (H9Q78_08560).
(4) But-2-enoyl-[acyl-carrier protein] <=> Butyryl-[acp]. Butyryl-[acp] + NAD+ <=> But-2-enoyl-[acyl-carrier protein] + NADH + H+ (R04429, EC 1.3.1.9). Catalysed by enoyl-[acyl-carrier protein] reductase II: fabK (H9Q78_08535).
(5) Butyryl-[acp] + Malonyl-[acyl-carrier protein] <=> 3-Oxohexanoyl-[acp]. Butyryl-[acp] + Malonyl-[acyl-carrier protein] <=> 3-Oxohexanoyl-[acp] + CO2 + Acyl-carrier protein (R04952, EC 2.3.1.179). Catalysed by 3-oxoacyl-[acyl-carrier-protein] synthase II: fabF.
(6) 3-Oxohexanoyl-[acp] <=> (3R)-3-Hydroxyhexanoyl-[acyl-carrier protein]. (3R)-3-Hydroxyhexanoyl-[acyl-carrier protein] + NADP+ <=> 3-Oxohexanoyl-[acp] + NADPH + H+ (R04953, EC 1.1.1.100). Catalysed by 3-oxoacyl-[acyl-carrier protein] reductase: H9Q78_01680, fabG, H9Q78_10385.
(7) (3R)-3-Hydroxyhexanoyl-[acyl-carrier protein] <=> trans-Hex-2-enoyl-[acp]. (3R)-3-Hydroxyhexanoyl-[acyl-carrier protein] <=> trans-Hex-2-enoyl-[acp] + H2O (R04954, EC 4.2.1.59). Catalysed by 3-hydroxyacyl-[acyl-carrier-protein] dehydratase: fabZ.
(8) trans-Hex-2-enoyl-[acp] <=> Hexanoyl-[acp]. Hexanoyl-[acp] + NAD+ <=> trans-Hex-2-enoyl-[acp] + NADH + H+ (R04955, EC 1.3.1.9). Catalysed by enoyl-[acyl-carrier protein] reductase II: fabK.
(9) Hexanoyl-[acp] + Malonyl-[acyl-carrier protein] <=> 3-Oxooctanoyl-[acp]. Hexanoyl-[acp] + Malonyl-[acyl-carrier protein] <=> 3-Oxooctanoyl-[acp] + CO2 + Acyl-carrier protein (R04957, EC 2.3.1.179). Catalysed by 3-oxoacyl-[acyl-carrier-protein] synthase II: fabF.
(10) 3-Oxooctanoyl-[acp] <=> (3R)-3-Hydroxyoctanoyl-[acyl-carrier protein]. (3R)-3-Hydroxyoctanoyl-[acyl-carrier protein] + NADP+ <=> 3-Oxooctanoyl-[acp] + NADPH + H+ (R04536, EC 1.1.1.100). Catalysed by 3-oxoacyl-[acyl-carrier protein] reductase: H9Q78_01680, fabG, H9Q78_10385.
(11) (3R)-3-Hydroxyoctanoyl-[acyl-carrier protein] <=> trans-Oct-2-enoyl-[acp]. (3R)-3-Hydroxyoctanoyl-[acyl-carrier protein] <=> trans-Oct-2-enoyl-[acp] + H2O (R04537, EC 4.2.1.59). Catalysed by 3-hydroxyacyl-[acyl-carrier-protein] dehydratase: fabZ.
(12) trans-Oct-2-enoyl-[acp] <=> Octanoyl-[acp]. Octanoyl-[acp] + NAD+ <=> trans-Oct-2-enoyl-[acp] + NADH + H+ (R04958, EC 1.3.1.9). Catalysed by enoyl-[acyl-carrier protein] reductase II: fabK.
(13) Octanoyl-[acp] + Malonyl-[acyl-carrier protein] <=> 3-Oxodecanoyl-[acp]. Octanoyl-[acp] + Malonyl-[acyl-carrier protein] <=> 3-Oxodecanoyl-[acp] + CO2 + Acyl-carrier protein (R04960, EC 2.3.1.179). Catalysed by 3-oxoacyl-[acyl-carrier-protein] synthase II: fabF.
(14) 3-Oxodecanoyl-[acp] <=> (3R)-3-Hydroxydecanoyl-[acyl-carrier protein]. (3R)-3-Hydroxydecanoyl-[acyl-carrier protein] + NADP+ <=> 3-Oxodecanoyl-[acp] + NADPH (R04534, EC 1.1.1.100). Catalysed by 3-oxoacyl-[acyl-carrier protein] reductase: H9Q78_01680, fabG, H9Q78_10385.
(15) (3R)-3-Hydroxydecanoyl-[acyl-carrier protein] <=> trans-Dec-2-enoyl-[acp]. (3R)-3-Hydroxydecanoyl-[acyl-carrier protein] <=> trans-Dec-2-enoyl-[acp] + H2O (R04535, EC 4.2.1.59). Catalysed by 3-hydroxyacyl-[acyl-carrier-protein] dehydratase: fabZ.
(16) trans-Dec-2-enoyl-[acp] <=> Decanoyl-[acp]. Decanoyl-[acp] + NAD+ <=> trans-Dec-2-enoyl-[acp] + NADH + H+ (R04961, EC 1.3.1.9). Catalysed by enoyl-[acyl-carrier protein] reductase II: fabK.
(17) Decanoyl-[acp] + Malonyl-[acyl-carrier protein] <=> 3-Oxododecanoyl-[acp]. Decanoyl-[acp] + Malonyl-[acyl-carrier protein] <=> 3-Oxododecanoyl-[acp] + CO2 + Acyl-carrier protein (R04963, EC 2.3.1.179). Catalysed by 3-oxoacyl-[acyl-carrier-protein] synthase II: fabF.
(18) 3-Oxododecanoyl-[acp] <=> (3R)-3-Hydroxydodecanoyl-[acyl-carrier protein]. (3R)-3-Hydroxydodecanoyl-[acyl-carrier protein] + NADP+ <=> 3-Oxododecanoyl-[acp] + NADPH + H+ (R04964, EC 1.1.1.100). Catalysed by 3-oxoacyl-[acyl-carrier protein] reductase: H9Q78_01680, fabG, H9Q78_10385.
(19) (3R)-3-Hydroxydodecanoyl-[acyl-carrier protein] <=> trans-Dodec-2-enoyl-[acp]. (3R)-3-Hydroxydodecanoyl-[acyl-carrier protein] <=> trans-Dodec-2-enoyl-[acp] + H2O (R04965, EC 4.2.1.59). Catalysed by 3-hydroxyacyl-[acyl-carrier-protein] dehydratase: fabZ.
(20) trans-Dodec-2-enoyl-[acp] <=> Dodecanoyl-[acyl-carrier protein]. Dodecanoyl-[acyl-carrier protein] + NAD+ <=> trans-Dodec-2-enoyl-[acp] + NADH + H+ (R04724, EC 1.3.1.9). Catalysed by enoyl-[acyl-carrier protein] reductase II: fabK.
(21) Dodecanoyl-[acyl-carrier protein] + Malonyl-[acyl-carrier protein] <=> 3-Oxotetradecanoyl-[acp]. Dodecanoyl-[acyl-carrier protein] + Malonyl-[acyl-carrier protein] <=> 3-Oxotetradecanoyl-[acp] + CO2 + Acyl-carrier protein (R04726, EC 2.3.1.179). Catalysed by 3-oxoacyl-[acyl-carrier-protein] synthase II: fabF.
(22) 3-Oxotetradecanoyl-[acp] <=> (3R)-3-Hydroxytetradecanoyl-[acyl-carrier protein]. (3R)-3-Hydroxytetradecanoyl-[acyl-carrier protein] + NADP+ <=> 3-Oxotetradecanoyl-[acp] + NADPH + H+ (R04566, EC 1.1.1.100). Catalysed by 3-oxoacyl-[acyl-carrier protein] reductase: H9Q78_01680, fabG, H9Q78_10385.
(23) (3R)-3-Hydroxytetradecanoyl-[acyl-carrier protein] <=> trans-Tetradec-2-enoyl-[acp]. (3R)-3-Hydroxytetradecanoyl-[acyl-carrier protein] <=> trans-Tetradec-2-enoyl-[acp] + H2O (R04568, EC 4.2.1.59). Catalysed by 3-hydroxyacyl-[acyl-carrier-protein] dehydratase: fabZ.
(24) trans-Tetradec-2-enoyl-[acp] <=> Tetradecanoyl-[acp]. Tetradecanoyl-[acp] + NAD+ <=> trans-Tetradec-2-enoyl-[acp] + NADH + H+ (R04966, EC 1.3.1.9). Catalysed by enoyl-[acyl-carrier protein] reductase II: fabK.
(25) Tetradecanoyl-[acp] + Malonyl-[acyl-carrier protein] <=> 3-Oxohexadecanoyl-[acp]. Tetradecanoyl-[acp] + Malonyl-[acyl-carrier protein] <=> 3-Oxohexadecanoyl-[acp] + CO2 + Acyl-carrier protein (R04968, EC 2.3.1.179). Catalysed by 3-oxoacyl-[acyl-carrier-protein] synthase II: fabF.
(26) 3-Oxohexadecanoyl-[acp] <=> (3R)-3-Hydroxypalmitoyl-[acyl-carrier protein]. (3R)-3-Hydroxypalmitoyl-[acyl-carrier protein] + NADP+ <=> 3-Oxohexadecanoyl-[acp] + NADPH + H+ (R04543, EC 1.1.1.100). Catalysed by 3-oxoacyl-[acyl-carrier protein] reductase: H9Q78_01680, fabG, H9Q78_10385.
(27) (3R)-3-Hydroxypalmitoyl-[acyl-carrier protein] <=> trans-Hexadec-2-enoyl-[acp]. (3R)-3-Hydroxypalmitoyl-[acyl-carrier protein] <=> trans-Hexadec-2-enoyl-[acp] + H2O (R04544, EC 4.2.1.59). Catalysed by 3-hydroxyacyl-[acyl-carrier-protein] dehydratase: fabZ.
(28) trans-Hexadec-2-enoyl-[acp] <=> Hexadecanoyl-[acp]. Hexadecanoyl-[acp] + NAD+ <=> trans-Hexadec-2-enoyl-[acp] + NADH + H+ (R04969, EC 1.3.1.9). Catalysed by enoyl-[acyl-carrier protein] reductase II: fabK.

Reaction sequence 2
(1) alpha-D-Glucose <=> alpha-D-Glucose 6-phosphate. ATP + alpha-D-Glucose <=> ADP + alpha-D-Glucose 6-phosphate (R01786, EC 2.7.1.2). Catalysed by glucokinase: H9Q78_07555. Alternatively: alpha-D-Glucose + ADP <=> alpha-D-Glucose 6-phosphate + AMP (R09085, EC 2.7.1.147). Catalysed by ADP-dependent phosphofructokinase/glucokinase: H9Q78_06885.
(2) alpha-D-Glucose 6-phosphate <=> D-Fructose 6-phosphate (R13199, EC 5.3.1.9). Catalysed by glucose-6-phosphate isomerase: H9Q78_08805.
(3) D-Fructose 6-phosphate <=> D-Fructose 1,6-bisphosphate. ATP + D-Fructose 6-phosphate <=> ADP + D-Fructose 1,6-bisphosphate (R00756, EC 2.7.1.11). Catalysed by 6-phosphofructokinase 1: pfkA (H9Q78_11515); ATP-dependent phosphofructokinase / diphosphate-dependent phosphofructokinase: H9Q78_08910, H9Q78_14170. Alternatively: ADP + D-Fructose 6-phosphate <=> AMP + D-Fructose 1,6-bisphosphate (R05805, EC 2.7.1.146). Catalysed by ADP-dependent phosphofructokinase/glucokinase: H9Q78_06885.
(4) D-Fructose 1,6-bisphosphate <=> Glycerone phosphate + D-Glyceraldehyde 3-phosphate (R01068, EC 4.1.2.13). Catalysed by fructose-bisphosphate aldolase, class II: fba (H9Q78_00285), H9Q78_06405, H9Q78_07785, H9Q78_10715, H9Q78_13515.
(5) Glycerone phosphate <=> D-Glyceraldehyde 3-phosphate. D-Glyceraldehyde 3-phosphate <=> Glycerone phosphate (R01015, EC 5.3.1.1). Catalysed by triosephosphate isomerase (TIM): H9Q78_13360.
(6) D-Glyceraldehyde 3-phosphate <=> 3-Phospho-D-glyceroyl phosphate. D-Glyceraldehyde 3-phosphate + Orthophosphate + NAD+ <=> 3-Phospho-D-glyceroyl phosphate + NADH + H+ (R01061, EC 1.2.1.12). Catalysed by glyceraldehyde 3-phosphate dehydrogenase (phosphorylating): gap (H9Q78_13350).
(7) 3-Phospho-D-glyceroyl phosphate <=> 3-Phospho-D-glycerate. ATP + 3-Phospho-D-glycerate <=> ADP + 3-Phospho-D-glyceroyl phosphate (R01512, EC 2.7.2.3). Catalysed by phosphoglycerate kinase: H9Q78_13355.
(8) 3-Phospho-D-glycerate <=> 2-Phospho-D-glycerate. 2-Phospho-D-glycerate <=> 3-Phospho-D-glycerate (R01518, EC 5.4.2.12). Catalysed by 2,3-bisphosphoglycerate-independent phosphoglycerate mutase: H9Q78_13370.
(9) 2-Phospho-D-glycerate <=> Phosphoenolpyruvate. 2-Phospho-D-glycerate <=> Phosphoenolpyruvate + H2O (R00658, EC 4.2.1.11). Catalysed by enolase 1/2/3: eno (H9Q78_02720).
(10) Phosphoenolpyruvate <=> Pyruvate. ATP + Pyruvate <=> ADP + Phosphoenolpyruvate (R00200, EC 2.7.1.40). Catalysed by pyruvate kinase: pyk (H9Q78_06395).

Reaction sequence 3
(1) Pyruvate <=> (S)-2-Acetolactate. (S)-2-Acetolactate + CO2 <=> 2 Pyruvate (R00226, EC 2.2.1.6). Catalysed by acetolactate synthase I/II/III large subunit: H9Q78_07025, ilvB (H9Q78_07310); acetolactate synthase I/III small subunit: ilvN (H9Q78_03955).
(2) (S)-2-Acetolactate <=> 3-Hydroxy-3-methyl-2-oxobutanoic acid (R05071, EC 1.1.1.86). Catalysed by ketol-acid reductoisomerase: ilvC (H9Q78_03950).
(3) 3-Hydroxy-3-methyl-2-oxobutanoic acid => (R)-2,3-Dihydroxy-3-methylbutanoate. (R)-2,3-Dihydroxy-3-methylbutanoate + NADP+ <=> 3-Hydroxy-3-methyl-2-oxobutanoic acid + NADPH + H+ (R04440, EC 1.1.1.86). Catalysed by ketol-acid reductoisomerase: ilvC.
Alternative to steps 2-3: (S)-2-Acetolactate => (R)-2,3-Dihydroxy-3-methylbutanoate. (R)-2,3-Dihydroxy-3-methylbutanoate + NADP+ <=> (S)-2-Acetolactate + NADPH + H+ (R04439, EC 1.1.1.86). Catalysed by ketol-acid reductoisomerase: ilvC.
(4) (R)-2,3-Dihydroxy-3-methylbutanoate <=> 3-Methyl-2-oxobutanoic acid. (R)-2,3-Dihydroxy-3-methylbutanoate <=> 3-Methyl-2-oxobutanoic acid + H2O (R04441, EC 4.2.1.9). Catalysed by dihydroxy-acid dehydratase: ilvD (H9Q78_07315).
(5) 3-Methyl-2-oxobutanoic acid <=> L-Valine. L-Valine + 2-Oxoglutarate <=> 3-Methyl-2-oxobutanoic acid + L-Glutamate (R01214, EC 2.6.1.42). Catalysed by branched-chain amino acid aminotransferase: H9Q78_03975.
(6) New starting compound: 2-Oxobutanoate <=> (S)-2-Aceto-2-hydroxybutanoate. Pyruvate + 2-Oxobutanoate <=> (S)-2-Aceto-2-hydroxybutanoate + CO2 (R08648, EC 2.2.1.6). Catalysed by acetolactate synthase I/II/III large subunit: H9Q78_07025, ilvB; acetolactate synthase I/III small subunit: ilvN.
(7) (S)-2-Aceto-2-hydroxybutanoate <=> (R)-3-Hydroxy-3-methyl-2-oxopentanoate (R05069, EC 1.1.1.86). Catalysed by ketol-acid reductoisomerase: ilvC.
(8) (R)-3-Hydroxy-3-methyl-2-oxopentanoate => (R)-2,3-Dihydroxy-3-methylpentanoate. (R)-2,3-Dihydroxy-3-methylpentanoate + NADP+ <=> (R)-3-Hydroxy-3-methyl-2-oxopentanoate + NADPH + H+ (R05068, EC 1.1.1.86). Catalysed by ketol-acid reductoisomerase: ilvC.
(9) (R)-2,3-Dihydroxy-3-methylpentanoate <=> (S)-3-Methyl-2-oxopentanoic acid. (R)-2,3-Dihydroxy-3-methylpentanoate <=> (S)-3-Methyl-2-oxopentanoic acid + H2O (R05070, EC 4.2.1.9). Catalysed by dihydroxy-acid dehydratase: ilvD.
(10) (S)-3-Methyl-2-oxopentanoic acid <=> L-Isoleucine. L-Isoleucine + 2-Oxoglutarate <=> (S)-3-Methyl-2-oxopentanoic acid + L-Glutamate (R02199, EC 2.6.1.42). Catalysed by branched-chain amino acid aminotransferase: H9Q78_03975.

Reaction sequence 4
(1) Cob(II)yrinate a,c diamide <=> Adenosyl cobyrinate a,c diamide. 2 ATP + 2 Cob(II)yrinate a,c diamide + [Reduced NADPH---hemoprotein reductase] <=> 2 Triphosphate + 2 Adenosyl cobyrinate a,c diamide + [Oxidized NADPH---hemoprotein reductase] (R12184, EC 2.5.1.17). Catalysed by cob(I)alamin adenosyltransferase: H9Q78_00370, H9Q78_06535.
(2) Adenosyl cobyrinate a,c diamide <=> Adenosyl cobyrinate hexaamide. Adenosyl cobyrinate a,c diamide + 4 L-Glutamine + 4 ATP + 4 H2O <=> Adenosyl cobyrinate hexaamide + 4 L-Glutamate + 4 Orthophosphate + 4 ADP (R05225, EC 6.3.5.10). Catalysed by adenosylcobyric acid synthase: H9Q78_00365.
(3) Adenosyl cobyrinate hexaamide <=> Adenosyl cobinamide. ATP + Adenosyl cobyrinate hexaamide + (R)-1-Aminopropan-2-ol <=> ADP + Orthophosphate + Adenosyl cobinamide (R07302, EC 6.3.1.10). Catalysed by adenosylcobinamide-phosphate synthase: cobD (H9Q78_00355).
(4) Adenosyl cobinamide <=> Adenosyl cobinamide phosphate. Adenosyl cobinamide + ATP <=> Adenosyl cobinamide phosphate + ADP (R05221, EC 2.7.1.156). Catalysed by adenosylcobinamide kinase / adenosylcobinamide-phosphate guanylyltransferase: H9Q78_00335, H9Q78_00345. Alternatively: Adenosyl cobinamide + GTP <=> Adenosyl cobinamide phosphate + GDP (R06558, EC 2.7.1.156). Catalysed by adenosylcobinamide kinase / adenosylcobinamide-phosphate guanylyltransferase: H9Q78_00335, H9Q78_00345.
Alternative to steps 3-4: Adenosyl cobyrinate hexaamide <=> Adenosyl cobinamide phosphate. Adenosyl cobyrinate hexaamide + D-1-Aminopropan-2-ol O-phosphate + ATP <=> Adenosyl cobinamide phosphate + ADP + Orthophosphate (R06529, EC 6.3.1.10). Catalysed by adenosylcobinamide-phosphate synthase: cobD.
(5) Adenosyl cobinamide phosphate <=> Adenosine-GDP-cobinamide. Adenosyl cobinamide phosphate + GTP <=> Adenosine-GDP-cobinamide + Diphosphate (R05222, EC 2.7.7.62). Catalysed by adenosylcobinamide kinase / adenosylcobinamide-phosphate guanylyltransferase: H9Q78_00335, H9Q78_00345.
(6) New starting compound: Dimethylbenzimidazole <=> N1-(5-Phospho-alpha-D-ribosyl)-5,6-dimethylbenzimidazole. Nicotinate D-ribonucleotide + Dimethylbenzimidazole <=> Nicotinate + N1-(5-Phospho-alpha-D-ribosyl)-5,6-dimethylbenzimidazole + H+ (R04148, EC 2.4.2.21). Catalysed by nicotinate-nucleotide--dimethylbenzimidazole phosphoribosyltransferase: cobT (H9Q78_00330).
(7) N1-(5-Phospho-alpha-D-ribosyl)-5,6-dimethylbenzimidazole <=> alpha-Ribazole. N1-(5-Phospho-alpha-D-ribosyl)-5,6-dimethylbenzimidazole + H2O <=> alpha-Ribazole + Orthophosphate (R04594, EC 3.1.3.73). Catalysed by alpha-ribazole phosphatase: H9Q78_00350.
(8) Adenosine-GDP-cobinamide + alpha-Ribazole <=> Cobamide coenzyme. Cobamide coenzyme + GMP <=> Adenosine-GDP-cobinamide + alpha-Ribazole (R05223, EC 2.7.8.26). Catalysed by adenosylcobinamide-GDP ribazoletransferase: H9Q78_00340.

Reaction sequence 5
(1) L-Aspartate <=> 4-Phospho-L-aspartate. ATP + L-Aspartate <=> ADP + 4-Phospho-L-aspartate (R00480, EC 2.7.2.4). Catalysed by aspartate kinase: H9Q78_05895.
(2) 4-Phospho-L-aspartate <=> L-Aspartate 4-semialdehyde. L-Aspartate 4-semialdehyde + Orthophosphate + NADP+ <=> 4-Phospho-L-aspartate + NADPH + H+ (R02291, EC 1.2.1.11). Catalysed by aspartate-semialdehyde dehydrogenase: asd (H9Q78_03795).
(3) L-Aspartate 4-semialdehyde <=> (2S,4S)-4-Hydroxy-2,3,4,5-tetrahydrodipicolinate. L-Aspartate 4-semialdehyde + Pyruvate <=> (2S,4S)-4-Hydroxy-2,3,4,5-tetrahydrodipicolinate + H2O (R10147, EC 4.3.3.7). Catalysed by 4-hydroxy-tetrahydrodipicolinate synthase: H9Q78_06525, H9Q78_08845, dapA (H9Q78_08855).
(4) (2S,4S)-4-Hydroxy-2,3,4,5-tetrahydrodipicolinate <=> 2,3,4,5-Tetrahydrodipicolinate. 2,3,4,5-Tetrahydrodipicolinate + NAD+ + H2O <=> (2S,4S)-4-Hydroxy-2,3,4,5-tetrahydrodipicolinate + NADH + H+ (R04198, EC 1.17.1.8). Catalysed by 4-hydroxy-tetrahydrodipicolinate reductase: H9Q78_06520. Alternatively: 2,3,4,5-Tetrahydrodipicolinate + NADP+ + H2O <=> (2S,4S)-4-Hydroxy-2,3,4,5-tetrahydrodipicolinate + NADPH + H+ (R04199, EC 1.17.1.8). Catalysed by 4-hydroxy-tetrahydrodipicolinate reductase: H9Q78_06520.
(5) 2,3,4,5-Tetrahydrodipicolinate <=> LL-2,6-Diaminoheptanedioate. LL-2,6-Diaminoheptanedioate + 2-Oxoglutarate <=> 2,3,4,5-Tetrahydrodipicolinate + L-Glutamate + H2O (R07613, EC 2.6.1.83). Catalysed by LL-diaminopimelate aminotransferase: H9Q78_06895, H9Q78_09415.
(6) LL-2,6-Diaminoheptanedioate <=> meso-2,6-Diaminoheptanedioate (R02735, EC 5.1.1.7). Catalysed by diaminopimelate epimerase: H9Q78_06900.
(7) meso-2,6-Diaminoheptanedioate <=> L-Lysine. meso-2,6-Diaminoheptanedioate <=> L-Lysine + CO2 (R00451, EC 4.1.1.20). Catalysed by diaminopimelate decarboxylase: H9Q78_00050.

Reaction sequence 6
(1) Chorismate <=> Anthranilate. Chorismate + Ammonia <=> Anthranilate + Pyruvate + H2O (R00985, EC 4.1.3.27). Catalysed by anthranilate synthase component I: trpE (H9Q78_13535); anthranilate synthase component II: H9Q78_13540. Alternatively: Chorismate + L-Glutamine <=> Anthranilate + Pyruvate + L-Glutamate (R00986, EC 4.1.3.27). Catalysed by anthranilate synthase component I: trpE; anthranilate synthase component II: H9Q78_13540.
(2) Anthranilate <=> N-(5-Phospho-D-ribosyl)anthranilate. N-(5-Phospho-D-ribosyl)anthranilate + Diphosphate <=> Anthranilate + 5-Phospho-alpha-D-ribose 1-diphosphate (R01073, EC 2.4.2.18). Catalysed by anthranilate phosphoribosyltransferase: trpD (H9Q78_13545).
(3) N-(5-Phospho-D-ribosyl)anthranilate <=> 1-(2-Carboxyphenylamino)-1-deoxy-D-ribulose 5-phosphate (R03509, EC 5.3.1.24). Catalysed by phosphoribosylanthranilate isomerase: H9Q78_13555.
(4) 1-(2-Carboxyphenylamino)-1-deoxy-D-ribulose 5-phosphate <=> Indoleglycerol phosphate. 1-(2-Carboxyphenylamino)-1-deoxy-D-ribulose 5-phosphate <=> Indoleglycerol phosphate + CO2 + H2O (R03508, EC 4.1.1.48). Catalysed by indole-3-glycerol phosphate synthase: trpC (H9Q78_13550).
(5) Indoleglycerol phosphate <=> L-Tryptophan. L-Serine + Indoleglycerol phosphate <=> L-Tryptophan + D-Glyceraldehyde 3-phosphate + H2O (R02722, EC 4.2.1.20). Catalysed by tryptophan synthase alpha chain: H9Q78_13565; tryptophan synthase beta chain: trpB (H9Q78_13560); tryptophan synthase beta chain: H9Q78_13995.

Reaction sequence 7
(1) L-Glutamate <=> N-Acetyl-L-glutamate. Acetyl-CoA + L-Glutamate <=> CoA + N-Acetyl-L-glutamate (R00259, EC 2.3.1.1). Catalysed by glutamate N-acetyltransferase / amino-acid N-acetyltransferase: argJ (H9Q78_04565).
(2) N-Acetyl-L-glutamate <=> N-Acetyl-L-glutamate 5-phosphate. ATP + N-Acetyl-L-glutamate <=> ADP + N-Acetyl-L-glutamate 5-phosphate (R02649, EC 2.7.2.8). Catalysed by acetylglutamate kinase: argB (H9Q78_04555).
(3) N-Acetyl-L-glutamate 5-phosphate <=> N-Acetyl-L-glutamate 5-semialdehyde. N-Acetyl-L-glutamate 5-semialdehyde + Orthophosphate + NADP+ <=> N-Acetyl-L-glutamate 5-phosphate + NADPH + H+ (R03443, EC 1.2.1.38). Catalysed by N-acetyl-gamma-glutamyl-phosphate reductase: H9Q78_04570.
(4) N-Acetyl-L-glutamate 5-semialdehyde <=> N-Acetylornithine. N-Acetylornithine + 2-Oxoglutarate <=> N-Acetyl-L-glutamate 5-semialdehyde + L-Glutamate (R02283, EC 2.6.1.11). Catalysed by acetylornithine/N-succinyldiaminopimelate aminotransferase: H9Q78_04550.
(5) N-Acetylornithine <=> L-Ornithine. N-Acetylornithine + H2O <=> Acetate + L-Ornithine (R00669, EC 3.5.1.16). Catalysed by acetylornithine deacetylase: H9Q78_02225. Alternatively: N-Acetylornithine + L-Glutamate <=> L-Ornithine + N-Acetyl-L-glutamate (R02282, EC 2.3.1.35). Catalysed by glutamate N-acetyltransferase / amino-acid N-acetyltransferase: argJ.

Reaction sequence 8
(1) L-Glutamine <=> Carbamoyl phosphate. 2 ATP + L-Glutamine + HCO3- + H2O <=> 2 ADP + Orthophosphate + L-Glutamate + Carbamoyl phosphate (R00575, EC 6.3.5.5). Catalysed by carbamoyl-phosphate synthase large subunit: carB (H9Q78_02440), H9Q78_07020; carbamoyl-phosphate synthase small subunit: H9Q78_02445.
(2) Carbamoyl phosphate <=> N-Carbamoyl-L-aspartate. Carbamoyl phosphate + L-Aspartate <=> Orthophosphate + N-Carbamoyl-L-aspartate (R01397, EC 2.1.3.2). Catalysed by aspartate carbamoyltransferase catalytic subunit: pyrB (H9Q78_03250); aspartate carbamoyltransferase regulatory subunit: H9Q78_03255.
(3) N-Carbamoyl-L-aspartate <=> (S)-Dihydroorotate. (S)-Dihydroorotate + H2O <=> N-Carbamoyl-L-aspartate (R01993, EC 3.5.2.3). Catalysed by dihydroorotase: H9Q78_04415.
(4) (S)-Dihydroorotate <=> Orotate. (S)-Dihydroorotate + NAD+ <=> Orotate + H+ + NADH (R01869, EC 1.3.1.14). Catalysed by dihydroorotate dehydrogenase electron transfer subunit: H9Q78_04405; dihydroorotate dehydrogenase (NAD+) catalytic subunit: H9Q78_04400.
(5) Orotate + 5-Phospho-alpha-D-ribose 1-diphosphate <=> Orotidine 5'-phosphate. Orotidine 5'-phosphate + Diphosphate <=> Orotate + 5-Phospho-alpha-D-ribose 1-diphosphate (R01870, EC 2.4.2.10). Catalysed by orotate phosphoribosyltransferase: H9Q78_03490, pyrE (H9Q78_04395).
(6) Orotidine 5'-phosphate <=> UMP. Orotidine 5'-phosphate <=> UMP + CO2 (R00965, EC 4.1.1.23). Catalysed by orotidine-5'-phosphate decarboxylase: pyrF (H9Q78_04410).

Reaction sequence 9
(1) D-Fructose 6-phosphate + D-Glyceraldehyde 3-phosphate <=> D-Erythrose 4-phosphate + D-Xylulose 5-phosphate (R01067, EC 2.2.1.1). Catalysed by transketolase: H9Q78_05705, H9Q78_05710, H9Q78_12475, H9Q78_12480.
(2) D-Erythrose 4-phosphate + D-Fructose 6-phosphate <=> Sedoheptulose 7-phosphate + D-Glyceraldehyde 3-phosphate. Sedoheptulose 7-phosphate + D-Glyceraldehyde 3-phosphate <=> D-Erythrose 4-phosphate + D-Fructose 6-phosphate (R08575, EC 2.2.1.2). Catalysed by transaldolase: H9Q78_12510.
(3) Sedoheptulose 7-phosphate + D-Glyceraldehyde 3-phosphate <=> D-Ribose 5-phosphate + D-Xylulose 5-phosphate (R01641, EC 2.2.1.1). Catalysed by transketolase: H9Q78_05705, H9Q78_05710, H9Q78_12475, H9Q78_12480.
(4) D-Xylulose 5-phosphate <=> D-Ribulose 5-phosphate. D-Ribulose 5-phosphate <=> D-Xylulose 5-phosphate (R01529, EC 5.1.3.1). Catalysed by ribulose-phosphate 3-epimerase: H9Q78_03160.
(5) D-Ribulose 5-phosphate <=> D-Ribose 5-phosphate. D-Ribose 5-phosphate <=> D-Ribulose 5-phosphate (R01056, EC 5.3.1.6). Catalysed by ribose 5-phosphate isomerase B: rpiB (H9Q78_06850), rpiB (H9Q78_09315), H9Q78_10265.

Reaction sequence 10
(1) Pantothenate <=> D-4'-Phosphopantothenate. ATP + Pantothenate <=> ADP + D-4'-Phosphopantothenate (R03018, EC 2.7.1.33). Catalysed by type III pantothenate kinase: H9Q78_00160.
(2) D-4'-Phosphopantothenate <=> (R)-4'-Phosphopantothenoyl-L-cysteine. CTP + D-4'-Phosphopantothenate + L-Cysteine <=> CMP + Diphosphate + (R)-4'-Phosphopantothenoyl-L-cysteine (R04231, EC 6.3.2.5). Catalysed by phosphopantothenoylcysteine decarboxylase / phosphopantothenate---cysteine ligase: coaBC (H9Q78_00165).
(3) (R)-4'-Phosphopantothenoyl-L-cysteine <=> Pantetheine 4'-phosphate. (R)-4'-Phosphopantothenoyl-L-cysteine <=> Pantetheine 4'-phosphate + CO2 (R03269, EC 4.1.1.36). Catalysed by phosphopantothenoylcysteine decarboxylase / phosphopantothenate---cysteine ligase: coaBC.
(4) Pantetheine 4'-phosphate <=> Dephospho-CoA. ATP + Pantetheine 4'-phosphate <=> Diphosphate + Dephospho-CoA (R03035, EC 2.7.7.3). Catalysed by pantetheine-phosphate adenylyltransferase: coaD (H9Q78_00725).
(5) Dephospho-CoA <=> CoA. ATP + Dephospho-CoA <=> ADP + CoA (R00130, EC 2.7.1.24). Catalysed by dephospho-CoA kinase: H9Q78_01700.

Reaction sequence 11
(1) Tetrahydrofolate <=> 5,10-Methylenetetrahydrofolate. 5,10-Methylenetetrahydrofolate + Glycine + H2O <=> Tetrahydrofolate + L-Serine (R00945, EC 2.1.2.1). Catalysed by glycine hydroxymethyltransferase: H9Q78_11545, H9Q78_14365.
(2) 5,10-Methylenetetrahydrofolate <=> 5,10-Methenyltetrahydrofolate. 5,10-Methylenetetrahydrofolate + NADP+ <=> 5,10-Methenyltetrahydrofolate + NADPH (R01220, EC 1.5.1.5). Catalysed by methylenetetrahydrofolate dehydrogenase (NADP+) / methenyltetrahydrofolate cyclohydrolase: H9Q78_01430.
(3) 5,10-Methenyltetrahydrofolate <=> 10-Formyltetrahydrofolate. 5,10-Methenyltetrahydrofolate + H2O <=> 10-Formyltetrahydrofolate + H+ (R01655, EC 3.5.4.9). Catalysed by methylenetetrahydrofolate dehydrogenase (NADP+) / methenyltetrahydrofolate cyclohydrolase: H9Q78_01430; methenyltetrahydrofolate cyclohydrolase: H9Q78_01435.
(4) 10-Formyltetrahydrofolate <=> Tetrahydrofolate. Tetrahydrofolate + Formate + ATP <=> ADP + Orthophosphate + 10-Formyltetrahydrofolate (R00943, EC 6.3.4.3). Catalysed by formate--tetrahydrofolate ligase: H9Q78_01440, H9Q78_07815.

Reaction sequence 12
(1) 3-Methyl-2-oxobutanoic acid + Acetyl-CoA <=> alpha-Isopropylmalate. alpha-Isopropylmalate + CoA <=> Acetyl-CoA + 3-Methyl-2-oxobutanoic acid + H2O (R01213, EC 2.3.3.13). Catalysed by 2-isopropylmalate synthase: leuA (H9Q78_07185).
(2) alpha-Isopropylmalate => (2R,3S)-3-Isopropylmalate. alpha-Isopropylmalate <=> 2-Isopropylmaleate + H2O (R03968, EC 4.2.1.33). Catalysed by 3-isopropylmalate/(R)-2-methylmalate dehydratase large subunit: leuC (H9Q78_03920); 3-isopropylmalate/(R)-2-methylmalate dehydratase small subunit: leuD (H9Q78_03915). Then: (2R,3S)-3-Isopropylmalate <=> 2-Isopropylmaleate + H2O (R04001, EC 4.2.1.33). Catalysed by 3-isopropylmalate/(R)-2-methylmalate dehydratase large subunit: leuC; 3-isopropylmalate/(R)-2-methylmalate dehydratase small subunit: leuD.
(3) (2R,3S)-3-Isopropylmalate <=> 4-Methyl-2-oxopentanoate. (2R,3S)-3-Isopropylmalate + NAD+ <=> (2S)-2-Isopropyl-3-oxosuccinate + NADH + H+ (R04426, EC 1.1.1.85). Catalysed by 3-isopropylmalate dehydrogenase: leuB (H9Q78_07320). Then: 4-Methyl-2-oxopentanoate + CO2 <=> (2S)-2-Isopropyl-3-oxosuccinate (R01652). Non-enzymatic.

Reaction sequence 13
(1) D-Glucose 1-phosphate <=> dTDP-glucose. dTTP + D-Glucose 1-phosphate <=> Diphosphate + dTDP-glucose (R02328, EC 2.7.7.24). Catalysed by glucose-1-phosphate thymidylyltransferase: rfbA (H9Q78_06940).
(2) dTDP-glucose <=> dTDP-4-oxo-6-deoxy-D-glucose. dTDP-glucose <=> dTDP-4-oxo-6-deoxy-D-glucose + H2O (R06513, EC 4.2.1.46). Catalysed by dTDP-glucose 4,6-dehydratase: rfbB (H9Q78_06935).
(3) dTDP-4-oxo-6-deoxy-D-glucose <=> dTDP-4-dehydro-beta-L-rhamnose (R06514, EC 5.1.3.13). Catalysed by dTDP-4-dehydrorhamnose 3,5-epimerase: rfbC (H9Q78_07130).
(4) dTDP-4-dehydro-beta-L-rhamnose <=> dTDP-L-rhamnose. dTDP-L-rhamnose + NADP+ <=> dTDP-4-dehydro-beta-L-rhamnose + NADPH + H+ (R02777, EC 1.1.1.133). Catalysed by dTDP-4-dehydrorhamnose reductase: rfbD (H9Q78_02060), rfbD (H9Q78_06930), rfbD (H9Q78_09180).

Reaction sequence 14 (genes listed for only part of it)
(1) D-Glucose 1-phosphate <=> UDP-glucose. UTP + D-Glucose 1-phosphate <=> Diphosphate + UDP-glucose (R00289, EC 2.7.7.9). Catalysed by UTP--glucose-1-phosphate uridylyltransferase: galU (H9Q78_06945).
(2) UDP-glucose <=> Amylose. Reaction R00292. No gene is listed for this step.
(3) From the substrate of step 1: D-Glucose 1-phosphate <=> ADP-glucose. ATP + D-Glucose 1-phosphate <=> Diphosphate + ADP-glucose (R00948, EC 2.7.7.27). Catalysed by glucose-1-phosphate adenylyltransferase: glgD (H9Q78_07465), H9Q78_07470.
(4) ADP-glucose <=> Amylose. ADP-glucose + Amylose <=> ADP + Amylose (R02421, EC 2.4.1.21). Catalysed by starch synthase: glgA (H9Q78_01905).
(5) Amylose <=> Starch (R02110, EC 2.4.1.18). Catalysed by 1,4-alpha-glucan branching enzyme: glgB (H9Q78_04600), glgB (H9Q78_08705).

Reaction sequence 15
(1) 5-(2-Hydroxyethyl)-4-methylthiazole <=> 4-Methyl-5-(2-phosphooxyethyl)thiazole. ATP + 5-(2-Hydroxyethyl)-4-methylthiazole <=> ADP + 4-Methyl-5-(2-phosphooxyethyl)thiazole (R04448, EC 2.7.1.50). Catalysed by hydroxyethylthiazole kinase: H9Q78_12415.
(2) New starting compound: 4-Amino-5-hydroxymethyl-2-methylpyrimidine <=> 4-Amino-2-methyl-5-(phosphooxymethyl)pyrimidine. ATP + 4-Amino-5-hydroxymethyl-2-methylpyrimidine <=> ADP + 4-Amino-2-methyl-5-(phosphooxymethyl)pyrimidine (R03471, EC 2.7.1.49). Catalysed by hydroxymethylpyrimidine/phosphomethylpyrimidine kinase: thiD (H9Q78_12420).
(3) 4-Amino-2-methyl-5-(phosphooxymethyl)pyrimidine <=> 4-Amino-5-hydroxymethyl-2-methylpyrimidine diphosphate. ATP + 4-Amino-2-methyl-5-(phosphooxymethyl)pyrimidine <=> ADP + 4-Amino-5-hydroxymethyl-2-methylpyrimidine diphosphate (R04509, EC 2.7.4.7). Catalysed by hydroxymethylpyrimidine/phosphomethylpyrimidine kinase: thiD.

This pathway is Metabolic pathways - Qiania dongpingensis.
KEGG pathway qdo01100
Class: Pathway map
